Intracellular demand in an organism or community that the file does not name
Subsystem of NparisiiERTm3 (maureencarey/paradigm), a genome-scale metabolic model of an organism or community that the file does not name. It holds 1 reaction.
The model file names no subsystems; reactions are grouped by the subsystem or pathway that their identifiers have in BiGG, VMH, KEGG or MetaCyc, so a group may be only a fragment of its pathway.

Boundary reactions, cytosol, leaves the system: biomass.